One subsystem of 376_genome (pavan-kumar-s/community_modelling), a genome-scale metabolic model of an organism or community that the file does not name: 24 reactions and 11 genes.

- H2O + Sucrose => D-Glucose + D-Fructose in the cytosol. sucrose glucohydrolase (EC 3.2.1.26, 3.2.1.48), encoded by NODE_1_317863_315578 or NODE_1_1372436_1374589 or NODE_1_1143646_1145877 or NODE_5_155086_156804 or NODE_5_143057_144778.
- D-Glucose + ATP => H+ + ADP + D-glucose-6-phosphate in the cytosol. ATP:D-glucose 6-phosphotransferase (EC 2.7.1.1, 2.7.1.2), encoded by NODE_9_202350_201163.
- Glucose-1-phosphate <=> D-glucose-6-phosphate in the cytosol. alpha-D-Glucose 1-phosphate 1,6-phosphomutase (EC 5.4.2.2, 2.7.5.1), encoded by NODE_5_429889_431394.
- Maltose + Amylotriose <=> D-Glucose + Maltotetraose in the cytosol. Amylomaltase (maltotriose) (EC 3.2.1.33, 2.4.1.25, 2.4.1.3), encoded by NODE_2_856380_854479.
- Maltose + Maltotetraose <=> D-Glucose + Maltopentaose in the cytosol. Amylomaltase (maltotetraose) (EC 3.2.1.33, 2.4.1.25, 2.4.1.3), encoded by NODE_2_856380_854479.
- Maltose + Maltopentaose <=> D-Glucose + Maltohexaose in the cytosol. Amylomaltase (maltopentaose) (EC 3.2.1.33, 2.4.1.25, 2.4.1.3), encoded by NODE_2_856380_854479.
- Maltose + Maltohexaose <=> D-Glucose + Maltoheptaose in the cytosol. Amylomaltase (maltohexaose) (EC 3.2.1.33, 2.4.1.25, 2.4.1.3), encoded by NODE_2_856380_854479.
- Ribose 1-phosphate <=> ribose-5-phosphate in the cytosol. D-Ribose 1,5-phosphomutase (EC 5.4.2.2, 2.7.5.1), encoded by NODE_5_429889_431394.
- alpha-D-Hexose 1-phosphate <=> alpha-D-Hexose 6-phosphate in the cytosol. alpha-D-Hexose 1-phosphate 1,6-phosphomutase (EC 5.4.2.2, 2.7.5.1), encoded by NODE_5_429889_431394.
- H2O + Amylotriose => D-Glucose + Maltose in the cytosol. Maltodextrin glucosidase (maltotriose) (EC 3.2.1.20), encoded by NODE_1_317863_315578 or NODE_1_1372436_1374589 or NODE_1_1143646_1145877.
- H2O + Maltose => 2 D-Glucose in the cytosol. maltose glucohydrolase (EC 3.2.1.20), encoded by NODE_1_317863_315578 or NODE_1_1372436_1374589 or NODE_1_1143646_1145877.
- Phosphate + Starch => Glucose-1-phosphate + Amylose in the cytosol. 1,4-alpha-D-Glucan:orthophosphate alpha-D-glucosyltransferase (EC 2.4.1.1), encoded by NODE_1_1557737_1555230 or NODE_10_30322_32829 or NODE_3_619107_616597.
- Phosphate + branching glycogen <=> Glucose-1-phosphate + glycogen(n-1)branch in the cytosol. glycogen phosphorylase (EC 2.4.1.1), encoded by NODE_1_1557737_1555230 or NODE_10_30322_32829 or NODE_3_619107_616597.
- Glucose-1-phosphate <=> beta-D-Glucose 6-phosphate in the cytosol. alpha-D-glucose 1,6-phosphomutase (EC 5.4.2.2, 2.7.5.1), encoded by NODE_5_429889_431394.
- 5 H2O + Dextrin => 6 D-Glucose in the cytosol. Maltodextrin glucosidase (dextrin) (EC 3.2.1.20), encoded by NODE_1_317863_315578 or NODE_1_1372436_1374589 or NODE_1_1143646_1145877.
- H2O + alpha-Maltose => 2 ALPHA-D-GLUCOSE in the cytosol. maltose glucohydrolase (EC 3.2.1.20), encoded by NODE_1_317863_315578 or NODE_1_1372436_1374589 or NODE_1_1143646_1145877.
- ATP + ALPHA-D-GLUCOSE => H+ + ADP + 6-O-phosphonato-alpha-D-glucopyranose in the cytosol. ATP:alpha-D-glucose 6-phosphotransferase (EC 2.7.1.1, 2.7.1.2), encoded by NODE_9_202350_201163.
- H2O + beta-Maltose => 2 ALPHA-D-GLUCOSE in the cytosol. maltose glucohydrolase (EC 3.2.1.20), encoded by NODE_1_317863_315578 or NODE_1_1372436_1374589 or NODE_1_1143646_1145877.
- H2O + Sucrose => beta-D-Glucose + D-Fructose in the cytosol. sucrose glucohydrolase (EC 3.2.1.20), encoded by NODE_1_317863_315578 or NODE_1_1372436_1374589 or NODE_1_1143646_1145877.
- beta-D-Glucose + ATP => H+ + ADP + beta-D-Glucose 6-phosphate in the cytosol. ATP:beta-D-glucose 6-phosphotransferase (EC 2.7.1.1, 2.7.1.2), encoded by NODE_9_202350_201163.
- H2O + Sucrose => D-Fructose + ALPHA-D-GLUCOSE in the cytosol. sucrose glucohydrolase (EC 3.2.1.20), encoded by NODE_1_317863_315578 or NODE_1_1372436_1374589 or NODE_1_1143646_1145877.
- Ribose 1-phosphate <=> alpha-D-Ribose 5-phosphate in the cytosol. D-Ribose 1,5-phosphomutase (EC 5.4.2.2, 2.7.5.1), encoded by NODE_5_429889_431394.
- Phosphate + Dextrin => Glucose-1-phosphate + Amylose in the cytosol. R06185 (EC 2.4.1.1), encoded by NODE_1_1557737_1555230 or NODE_10_30322_32829 or NODE_3_619107_616597.
- 3 H2O + Maltodextrin => 4 D-Glucose in the cytosol. maltodextrin glucosidase (EC 3.2.1.20), encoded by NODE_1_317863_315578 or NODE_1_1372436_1374589 or NODE_1_1143646_1145877.

Genes: NODE_1_317863_315578, NODE_1_1372436_1374589, NODE_1_1143646_1145877, NODE_9_202350_201163, NODE_5_155086_156804, NODE_5_143057_144778, NODE_5_429889_431394, NODE_1_1557737_1555230, NODE_10_30322_32829, NODE_3_619107_616597, NODE_2_856380_854479

Subsystem: glycogen degradation I